Metabolic pathways - Sporosarcina sp. P37 (part 7 of 7)
KEGG pathway spop01100
Organism: Sporosarcina sp. P37 (Prokaryotes > Bacteria > Bacilli > Sporosarcina)
Genes are placed on KEGG's reference pathway by orthology. The organism may not use every step.

Further reactions:
  Parapyruvate <=> Pyruvate. Parapyruvate <=> 2 Pyruvate (R00008, EC 4.1.3.17). Catalysed by 4-hydroxy-4-methyl-2-oxoglutarate aldolase: SporoP37_11075.
  sn-Glycerol 3-phosphate <=> Glycerone phosphate. sn-Glycerol 3-phosphate + NAD+ <=> Glycerone phosphate + NADH + H+ (R00842, EC 1.1.1.94). Catalysed by glycerol-3-phosphate dehydrogenase (NAD(P)+): SporoP37_15405.
  sn-Glycerol 3-phosphate <=> Glycerone phosphate. sn-Glycerol 3-phosphate + NADP+ <=> Glycerone phosphate + NADPH + H+ (R00844, EC 1.1.1.94). Catalysed by glycerol-3-phosphate dehydrogenase (NAD(P)+): SporoP37_15405.
  sn-Glycerol 3-phosphate <=> Glycerol. ATP + Glycerol <=> ADP + sn-Glycerol 3-phosphate (R00847, EC 2.7.1.30). Catalysed by glycerol kinase: SporoP37_11205, SporoP37_12015.
  sn-Glycerol 3-phosphate <=> Glycerone phosphate. sn-Glycerol 3-phosphate + FAD <=> Glycerone phosphate + FADH2 (R00848, EC 1.1.5.3). Catalysed by glycerol-3-phosphate dehydrogenase: SporoP37_11210, SporoP37_14990.
  sn-Glycerol 3-phosphate <=> 1-Acyl-sn-glycerol 3-phosphate. Acyl phosphate + sn-Glycerol 3-phosphate <=> 1-Acyl-sn-glycerol 3-phosphate + Orthophosphate (R12241, EC 2.3.1.275). Catalysed by acyl phosphate:glycerol-3-phosphate acyltransferase: SporoP37_01140.
  1,2-Diacyl-sn-glycerol <=> Phosphatidate. ATP + 1,2-Diacyl-sn-glycerol <=> ADP + Phosphatidate (R02240, EC 2.7.1.107). Catalysed by diacylglycerol kinase (ATP): SporoP37_06410.
  Diglucosyldiacylglycerol <=> Glycerophosphoglycoglycerolipid. Phosphatidylglycerol + Diglucosyldiacylglycerol <=> 1,2-Diacyl-sn-glycerol + Glycerophosphoglycoglycerolipid (R05081, EC 2.7.8.20). Catalysed by lipoteichoic acid synthase: SporoP37_00145.
  alpha-Kojibiosyldiacylglycerol <=> Glycerophosphoglycoglycerolipid. Phosphatidylglycerol + alpha-Kojibiosyldiacylglycerol <=> 1,2-Diacyl-sn-glycerol + Glycerophosphoglycoglycerolipid (R10849, EC 2.7.8.20). Catalysed by lipoteichoic acid synthase: SporoP37_00145.
  Ethanolamine <=> Acetaldehyde. Ethanolamine <=> Acetaldehyde + Ammonia (R00749, EC 4.3.1.7). Catalysed by ethanolamine ammonia-lyase large subunit: SporoP37_08925; ethanolamine ammonia-lyase small subunit: SporoP37_08920; ethanolamine utilization protein EutA: SporoP37_08930.
  CDP-diacylglycerol <=> Phosphatidylglycerophosphate. CDP-diacylglycerol + sn-Glycerol 3-phosphate <=> CMP + Phosphatidylglycerophosphate (R01801, EC 2.7.8.5). Catalysed by CDP-diacylglycerol---glycerol-3-phosphate 3-phosphatidyltransferase: SporoP37_14930.
  Cardiolipin <=> Phosphatidylglycerol. 2 Phosphatidylglycerol <=> Cardiolipin + Glycerol (R07390, EC 2.7.8.-). Catalysed by cardiolipin synthase A/B: SporoP37_07635, SporoP37_10245.
  D-Ornithine <=> 5-Amino-2-oxopentanoic acid. D-Ornithine + 2-Oxo acid <=> 5-Amino-2-oxopentanoic acid + D-Amino acid (R02459, EC 2.6.1.21). Catalysed by D-alanine transaminase: SporoP37_03240.
  Cys-Gly <=> Glycine + L-Cysteine. Cys-Gly + H2O <=> L-Cysteine + Glycine (R00899, EC 3.4.11.1). Catalysed by leucyl aminopeptidase: SporoP37_04465.
  R-S-Cysteinylglycine <=> S-Substituted L-cysteine. R-S-Cysteinylglycine + H2O <=> S-Substituted L-cysteine + Glycine (R04951, EC 3.4.11.1). Catalysed by leucyl aminopeptidase: SporoP37_04465.
  Glutathione disulfide <=> Glutathione. 2 Glutathione + NADP+ <=> Glutathione disulfide + NADPH + H+ (R00115, EC 1.8.1.7). Catalysed by glutathione reductase (NADPH): SporoP37_03385.
  Glutathione disulfide <=> Glutathione. Hydrogen peroxide + 2 Glutathione <=> Glutathione disulfide + 2 H2O (R00274, EC 1.11.1.9). Catalysed by glutathione peroxidase: SporoP37_09660.
  (R)-2,3-Dihydroxypropane-1-sulfonate <=> (2R)-3-Sulfolactate. (R)-2,3-Dihydroxypropane-1-sulfonate + 2 NAD+ + H2O <=> (2R)-3-Sulfolactate + 2 NADH + 2 H+ (R09545, EC 1.1.1.308). Catalysed by sulfopropanediol 3-dehydrogenase: SporoP37_09120.
  Nitroalkane <=> Nitrite. Ethylnitronate + Oxygen + Reduced FMN <=> Acetaldehyde + Nitrite + FMN + H2O (R00025, EC 1.13.12.16). Catalysed by nitronate monooxygenase: SporoP37_04575, SporoP37_09950.
  (R)-Malate <=> Pyruvate. (R)-Malate + NAD+ <=> Pyruvate + CO2 + NADH + H+ (R00215, EC 1.1.1.83). Catalysed by tartrate dehydrogenase/decarboxylase / D-malate dehydrogenase: SporoP37_10370, SporoP37_11040.
  4-Carboxy-4-hydroxy-2-oxoadipate <=> Oxaloacetate. 4-Carboxy-4-hydroxy-2-oxoadipate <=> Oxaloacetate + Pyruvate (R00350, EC 4.1.3.17). Catalysed by 4-hydroxy-4-methyl-2-oxoglutarate aldolase: SporoP37_11075.
  L-Asparagine <=> L-Aspartate. L-Asparagine + H2O <=> L-Aspartate + Ammonia (R00485, EC 3.5.1.1). Catalysed by L-asparaginase: SporoP37_12340.
  ITP <=> IDP. ITP + H2O <=> IDP + Orthophosphate (R00719, EC 3.6.1.73). Catalysed by inosine/xanthosine triphosphatase: SporoP37_03205.
  ITP <=> IMP. ITP + H2O <=> IMP + Diphosphate (R00720, EC 3.6.1.66). Catalysed by XTP/dITP diphosphohydrolase: SporoP37_02515.
  ITP <=> IDP. ATP + IDP <=> ADP + ITP (R00722, EC 2.7.4.6). Catalysed by nucleoside-diphosphate kinase: SporoP37_15455.
  Ethanol <=> Acetaldehyde. Ethanol + NAD+ <=> Acetaldehyde + NADH + H+ (R00754, EC 1.1.1.1). Catalysed by S-(hydroxymethyl)glutathione dehydrogenase / alcohol dehydrogenase: SporoP37_04830, SporoP37_09430; alcohol dehydrogenase: SporoP37_11990.
  D-Ribose <=> D-Ribose 5-phosphate. ATP + D-Ribose <=> ADP + D-Ribose 5-phosphate (R01051, EC 2.7.1.15). Catalysed by ribokinase: SporoP37_12495, SporoP37_12610.
  ADP-ribose <=> D-Ribose 5-phosphate. ADP-ribose + H2O <=> AMP + D-Ribose 5-phosphate (R01054, EC 3.6.1.13, 3.6.1.-). Catalysed by ADP-ribose diphosphatase: SporoP37_15210.
  Butanal <=> Butanoyl-CoA. Butanal + CoA + NAD+ <=> Butanoyl-CoA + NADH + H+ (R01172, EC 1.2.1.10). Catalysed by acetaldehyde dehydrogenase (acetylating): SporoP37_08910.
  O-Acetyl-L-homoserine <=> L-Homocysteine. O-Acetyl-L-homoserine + Hydrogen sulfide <=> L-Homocysteine + Acetate (R01287, EC 2.5.1.49). Catalysed by O-acetylhomoserine (thiol)-lyase: SporoP37_10665.
  Acyl-[acyl-carrier protein] <=> trans-2,3-Dehydroacyl-[acyl-carrier protein]. Acyl-[acyl-carrier protein] + NADP+ <=> trans-2,3-Dehydroacyl-[acyl-carrier protein] + NADPH + H+ (R01404, EC 1.3.1.10). Catalysed by enoyl-[acyl-carrier protein] reductase I: SporoP37_03945.
  5-Methylcytosine <=> Thymine. 5-Methylcytosine + H2O <=> Thymine + Ammonia (R01411, EC 3.5.4.1). Catalysed by cytosine/creatinine deaminase: SporoP37_01510.
  Cob(I)alamin <=> Cobamide coenzyme. ATP + Cob(I)alamin <=> Triphosphate + Cobamide coenzyme (R01492, EC 2.5.1.17). Catalysed by cob(I)alamin adenosyltransferase: SporoP37_11735; cob(I)alamin adenosyltransferase: SporoP37_08110.
  Deoxycytidine <=> dCMP. ATP + Deoxycytidine <=> ADP + dCMP (R01666, EC 2.7.1.74). Catalysed by deoxyadenosine/deoxycytidine kinase: SporoP37_09700.
  (R)-S-Lactoylglutathione <=> (R)-Lactate. (R)-S-Lactoylglutathione + H2O <=> Glutathione + (R)-Lactate (R01736, EC 3.1.2.6). Catalysed by hydroxyacylglutathione hydrolase: SporoP37_00155, SporoP37_06325, SporoP37_07350.
  2-Keto-D-gluconic acid <=> D-Gluconic acid. D-Gluconic acid + FAD <=> 2-Keto-D-gluconic acid + FADH2 (R01741, EC 1.1.99.3). Catalysed by gluconate 2-dehydrogenase alpha chain: SporoP37_00960, SporoP37_04735, SporoP37_04775; gluconate 2-dehydrogenase gamma chain: SporoP37_00955, SporoP37_04730, SporoP37_04780.
  O-Acetyl-L-homoserine <=> L-Homoserine. Acetyl-CoA + L-Homoserine <=> CoA + O-Acetyl-L-homoserine (R01776, EC 2.3.1.31). Catalysed by homoserine O-succinyltransferase/O-acetyltransferase: SporoP37_03650.
  O-Acetyl-L-homoserine <=> L-Homocysteine. O-Acetyl-L-homoserine + Thiosulfate + Thioredoxin + H+ <=> L-Homocysteine + Sulfite + Thioredoxin disulfide + Acetate (R02026). Catalysed by cystathionine gamma-synthase: SporoP37_06620; O-acetylhomoserine (thiol)-lyase: SporoP37_10665.
  Imidazole-4-acetaldehyde <=> Imidazole-4-acetate. Imidazole-4-acetaldehyde + NAD+ + H2O <=> Imidazole-4-acetate + NADH + H+ (R04065, EC 1.2.1.3). Catalysed by aldehyde dehydrogenase (NAD+): SporoP37_01190, SporoP37_09290, SporoP37_13750.
  Nicotinamide-beta-riboside <=> Nicotinamide. Nicotinamide-beta-riboside + Orthophosphate <=> Nicotinamide + alpha-D-Ribose 1-phosphate (R02294, EC 2.4.2.1). Catalysed by purine-nucleoside phosphorylase: SporoP37_01335.
  Nicotinamide D-ribonucleotide <=> NAD+. ATP + Nicotinamide D-ribonucleotide <=> Diphosphate + NAD+ (R00137, EC 2.7.7.18). Catalysed by nicotinate-nucleotide adenylyltransferase: nadD.
  Deoxycytidine <=> Deoxyuridine. Deoxycytidine + H2O <=> Deoxyuridine + Ammonia (R02485, EC 3.5.4.5). Catalysed by cytidine deaminase: SporoP37_16400.
  Deoxyuridine <=> dUMP. ATP + Deoxyuridine <=> ADP + dUMP (R02099, EC 2.7.1.21). Catalysed by thymidine kinase: SporoP37_11840.
  Deoxyuridine <=> Uracil. Deoxyuridine + Orthophosphate <=> Uracil + 2-Deoxy-D-ribose 1-phosphate (R02484, EC 2.4.2.2, 2.4.2.1). Catalysed by pyrimidine-nucleoside phosphorylase: deoA; purine-nucleoside phosphorylase: SporoP37_01335.
  (R)-S-Lactoylglutathione <=> Methylglyoxal. (R)-S-Lactoylglutathione <=> Glutathione + Methylglyoxal (R02530, EC 4.4.1.5). Catalysed by lactoylglutathione lyase: SporoP37_06330.
  2-Deoxy-D-ribose 1-phosphate <=> 2-Deoxy-D-ribose 5-phosphate (R02749, EC 5.4.2.7). Catalysed by phosphopentomutase: SporoP37_15230.
  2-Deoxy-D-ribose 5-phosphate <=> D-Glyceraldehyde 3-phosphate. 2-Deoxy-D-ribose 5-phosphate <=> D-Glyceraldehyde 3-phosphate + Acetaldehyde (R01066, EC 4.1.2.4). Catalysed by deoxyribose-phosphate aldolase: SporoP37_16345.
  2-Deoxy-D-ribose 5-phosphate <=> Deoxyribose. 2-Deoxy-D-ribose 5-phosphate + ADP <=> Deoxyribose + ATP (R02750, EC 2.7.1.15). Catalysed by ribokinase: SporoP37_12495, SporoP37_12610.
  3-Oxoacyl-[acyl-carrier protein] <=> (3R)-3-Hydroxyacyl-[acyl-carrier protein]. (3R)-3-Hydroxyacyl-[acyl-carrier protein] + NADP+ <=> 3-Oxoacyl-[acyl-carrier protein] + NADPH + H+ (R02767, EC 1.1.1.100). Catalysed by 3-oxoacyl-[acyl-carrier protein] reductase: SporoP37_03475, SporoP37_14915, SporoP37_16615, SporoP37_16645.
  (3R)-3-Hydroxyacyl-[acyl-carrier protein] <=> trans-2,3-Dehydroacyl-[acyl-carrier protein]. (3R)-3-Hydroxyacyl-[acyl-carrier protein] <=> trans-2,3-Dehydroacyl-[acyl-carrier protein] + H2O (R10208, EC 4.2.1.59). Catalysed by 3-hydroxyacyl-[acyl-carrier-protein] dehydratase: SporoP37_12040.
  UDP-N-acetylmuramoyl-L-alanine <=> UDP-N-acetylmuramoyl-L-alanyl-D-glutamate. ATP + UDP-N-acetylmuramoyl-L-alanine + D-Glutamate <=> ADP + Orthophosphate + UDP-N-acetylmuramoyl-L-alanyl-D-glutamate (R02783, EC 6.3.2.9). Catalysed by UDP-N-acetylmuramoylalanine--D-glutamate ligase: murD (SporoP37_14180).
  UDP-N-acetylmuramoyl-L-alanyl-D-glutamate <=> UDP-N-acetylmuramoyl-L-alanyl-gamma-D-glutamyl-L-lysine. ATP + UDP-N-acetylmuramoyl-L-alanyl-D-glutamate + L-Lysine <=> ADP + Orthophosphate + UDP-N-acetylmuramoyl-L-alanyl-gamma-D-glutamyl-L-lysine (R02786, EC 6.3.2.7). Catalysed by UDP-N-acetylmuramoyl-L-alanyl-D-glutamate-L-lysine ligase: SporoP37_13755.
  UDP-N-acetylmuramoyl-L-alanyl-gamma-D-glutamyl-L-lysine <=> UDPMurNAc(oyl-L-Ala-D-gamma-Glu-L-Lys-D-Ala-D-Ala). ATP + UDP-N-acetylmuramoyl-L-alanyl-gamma-D-glutamyl-L-lysine + D-Alanyl-D-alanine <=> ADP + Orthophosphate + UDPMurNAc(oyl-L-Ala-D-gamma-Glu-L-Lys-D-Ala-D-Ala) (R04573, EC 6.3.2.10). Catalysed by UDP-N-acetylmuramoyl-tripeptide--D-alanyl-D-alanine ligase: SporoP37_07595.
  UDPMurNAc(oyl-L-Ala-D-gamma-Glu-L-Lys-D-Ala-D-Ala) <=> MurAc(oyl-L-Ala-D-gamma-Glu-L-Lys-D-Ala-D-Ala)-diphospho-undecaprenol. UDPMurNAc(oyl-L-Ala-D-gamma-Glu-L-Lys-D-Ala-D-Ala) + di-trans,poly-cis-Undecaprenyl phosphate <=> UMP + MurAc(oyl-L-Ala-D-gamma-Glu-L-Lys-D-Ala-D-Ala)-diphospho-undecaprenol (R05629, EC 2.7.8.13). Catalysed by phospho-N-acetylmuramoyl-pentapeptide-transferase: SporoP37_14175.
  MurAc(oyl-L-Ala-D-gamma-Glu-L-Lys-D-Ala-D-Ala)-diphospho-undecaprenol <=> Undecaprenyl-diphospho-N-acetylmuramoyl-(N-acetylglucosamine)-L-alanyl-gamma-D-glutamyl-L-lysyl-D-alanyl-D-alanine. MurAc(oyl-L-Ala-D-gamma-Glu-L-Lys-D-Ala-D-Ala)-diphospho-undecaprenol + UDP-N-acetyl-alpha-D-glucosamine <=> Undecaprenyl-diphospho-N-acetylmuramoyl-(N-acetylglucosamine)-L-alanyl-gamma-D-glutamyl-L-lysyl-D-alanyl-D-alanine + UDP (R05662, EC 2.4.1.227). Catalysed by UDP-N-acetylglucosamine--N-acetylmuramyl-(pentapeptide) pyrophosphoryl-undecaprenol N-acetylglucosamine transferase: SporoP37_01310.
  Undecaprenyl-diphospho-N-acetylmuramoyl-(N-acetylglucosamine)-L-alanyl-gamma-D-glutamyl-L-lysyl-D-alanyl-D-alanine <=> Undecaprenyl-diphospho-N-acetylmuramoyl-(N-acetylglucosamine)-L-alanyl-gamma-D-glutamyl-L-lysyl-(L-alanyl)-D-alanyl-D-alanine. L-Alanyl-tRNA + Undecaprenyl-diphospho-N-acetylmuramoyl-(N-acetylglucosamine)-L-alanyl-gamma-D-glutamyl-L-lysyl-D-alanyl-D-alanine <=> tRNA(Ala) + Undecaprenyl-diphospho-N-acetylmuramoyl-(N-acetylglucosamine)-L-alanyl-gamma-D-glutamyl-L-lysyl-(L-alanyl)-D-alanyl-D-alanine (R08779, EC 2.3.2.10). Catalysed by serine/alanine adding enzyme: SporoP37_05875.
  XTP <=> Xanthosine 5'-phosphate. XTP + H2O <=> Xanthosine 5'-phosphate + Diphosphate (R02720, EC 3.6.1.66). Catalysed by XTP/dITP diphosphohydrolase: SporoP37_02515.
  Pantetheine <=> Pantetheine 4'-phosphate. ATP + Pantetheine <=> ADP + Pantetheine 4'-phosphate (R02971, EC 2.7.1.33). Catalysed by type III pantothenate kinase: SporoP37_10090.
  UDP-N-acetylmuramoyl-L-alanine <=> UDP-N-acetylmuramate. ATP + UDP-N-acetylmuramate + L-Alanine <=> ADP + Orthophosphate + UDP-N-acetylmuramoyl-L-alanine (R03193, EC 6.3.2.8). Catalysed by UDP-N-acetylmuramate--alanine ligase: SporoP37_03180.
  O-Acetyl-L-homoserine <=> L-Cystathionine. O-Acetyl-L-homoserine + L-Cysteine <=> L-Cystathionine + Acetate (R03217, EC 2.5.1.48). Catalysed by cystathionine gamma-synthase: SporoP37_06620.
  4-Trimethylammoniobutanal <=> 4-Trimethylammoniobutanoate. 4-Trimethylammoniobutanal + NAD+ + H2O <=> 4-Trimethylammoniobutanoate + NADH + H+ (R03283, EC 1.2.1.3). Catalysed by aldehyde dehydrogenase (NAD+): SporoP37_01190, SporoP37_09290, SporoP37_13750.
  3-Hydroxyphenylacetate <=> 3,4-Dihydroxyphenylacetate. 3-Hydroxyphenylacetate + Oxygen + NADH + H+ <=> 3,4-Dihydroxyphenylacetate + NAD+ + H2O (R03299, EC 1.14.14.9). Catalysed by 4-hydroxyphenylacetate 3-monooxygenase: SporoP37_08005.
  2-Carboxy-2,5-dihydro-5-oxofuran-2-acetate <=> 2-Oxo-2,3-dihydrofuran-5-acetate. 2-Carboxy-2,5-dihydro-5-oxofuran-2-acetate <=> 2-Oxo-2,3-dihydrofuran-5-acetate + CO2 (R03470, EC 4.1.1.44). Catalysed by 4-carboxymuconolactone decarboxylase: SporoP37_03085, SporoP37_07140.
  2',3'-Cyclic AMP <=> 3'-AMP. 2',3'-Cyclic AMP + H2O <=> 3'-AMP (R03537, EC 3.1.4.16). Catalysed by 2',3'-cyclic-nucleotide 2'-phosphodiesterase: SporoP37_14950.
  2',3'-Cyclic UMP <=> 3'-UMP. 2',3'-Cyclic UMP + H2O <=> 3'-UMP (R03538, EC 3.1.4.16). Catalysed by 2',3'-cyclic-nucleotide 2'-phosphodiesterase: SporoP37_14950.
  Carbamate <=> Carbamoyl phosphate. ATP + Carbamate <=> ADP + Carbamoyl phosphate (R01395, EC 6.3.5.5). Catalysed by carbamoyl-phosphate synthase large subunit: SporoP37_14315; carbamoyl-phosphate synthase small subunit: SporoP37_14310.
  D-Allose 6-phosphate <=> D-Allulose 6-phosphate (R09030, EC 5.3.1.6). Catalysed by ribose 5-phosphate isomerase B: SporoP37_11885.
  L-Selenocysteine <=> L-Alanine + Hydrogen selenide. L-Selenocysteine + Reduced acceptor <=> Hydrogen selenide + L-Alanine + Acceptor (R03599, EC 4.4.1.16). Catalysed by cysteine desulfurase / selenocysteine lyase: SporoP37_04595.
  Hydrogen selenide <=> Selenophosphoric acid. ATP + Hydrogen selenide + H2O <=> AMP + Selenophosphoric acid + Orthophosphate (R03595, EC 2.7.9.3). Catalysed by selenide, water dikinase: SporoP37_09025.
  Phylloquinone <=> Phylloquinol. Phylloquinone + NADH + H+ <=> Phylloquinol + NAD+ (R03816, EC 1.6.5.2). Catalysed by NAD(P)H dehydrogenase (quinone): SporoP37_06700, SporoP37_10295.
  Glutaminyl-tRNA <=> L-Glutamyl-tRNA(Gln). Glutaminyl-tRNA + L-Glutamate + Orthophosphate + ADP <=> L-Glutamyl-tRNA(Gln) + L-Glutamine + ATP + H2O (R03905, EC 6.3.5.7). Catalysed by aspartyl-tRNA(Asn)/glutamyl-tRNA(Gln) amidotransferase subunit A: gatA (SporoP37_06425); aspartyl-tRNA(Asn)/glutamyl-tRNA(Gln) amidotransferase subunit B: SporoP37_06420; aspartyl-tRNA(Asn)/glutamyl-tRNA(Gln) amidotransferase subunit C: SporoP37_06430.
  L-Glutamyl-tRNA(Gln) <=> L-Glutamate. ATP + L-Glutamate + tRNA(Gln) <=> AMP + Diphosphate + L-Glutamyl-tRNA(Gln) (R03651, EC 6.1.1.24). Catalysed by nondiscriminating glutamyl-tRNA synthetase: SporoP37_08455.
  2',3'-Cyclic CMP <=> 3'-CMP. 2',3'-Cyclic CMP + H2O <=> 3'-CMP (R03929, EC 3.1.4.16). Catalysed by 2',3'-cyclic-nucleotide 2'-phosphodiesterase: SporoP37_14950.
  2-Methylbut-2-enoyl-CoA <=> (S)-2-Methylbutanoyl-CoA. (S)-2-Methylbutanoyl-CoA + Acceptor <=> 2-Methylbut-2-enoyl-CoA + Reduced acceptor (R03172, EC 1.3.8.7). Catalysed by acyl-CoA dehydrogenase: SporoP37_07270, SporoP37_07320, SporoP37_16670.
  5-Hydroxyindoleacetaldehyde <=> 5-Hydroxyindoleacetate. 5-Hydroxyindoleacetaldehyde + NAD+ + H2O <=> 5-Hydroxyindoleacetate + H+ + NADH (R04903, EC 1.2.1.3). Catalysed by aldehyde dehydrogenase (NAD+): SporoP37_01190, SporoP37_09290, SporoP37_13750.
  L-Selenocysteine <=> L-Selenocystathionine. O-Phosphorylhomoserine + L-Selenocysteine <=> L-Selenocystathionine + Orthophosphate (R04944, EC 2.5.1.48). Catalysed by cystathionine gamma-synthase: SporoP37_06620.
  L-Selenocystathionine <=> Selenohomocysteine. L-Selenocystathionine + H2O <=> Selenohomocysteine + Ammonia + Pyruvate (R04941, EC 4.4.1.13). Catalysed by cysteine-S-conjugate beta-lyase: SporoP37_07860.
  Selenohomocysteine <=> L-Selenomethionine. Selenohomocysteine + 5-Methyltetrahydropteroyltri-L-glutamate <=> L-Selenomethionine + Tetrahydropteroyltri-L-glutamate (R09365, EC 2.1.1.13, 2.1.1.14). Catalysed by 5-methyltetrahydrofolate--homocysteine methyltransferase: SporoP37_08520; 5-methyltetrahydropteroyltriglutamate--homocysteine methyltransferase: SporoP37_03820; methionine synthase / methylenetetrahydrofolate reductase (NADH): SporoP37_08515.
  L-Selenomethionine <=> Methaneselenol. L-Selenomethionine + H2O <=> Methaneselenol + Ammonia + 2-Oxobutanoate (R04770, EC 4.4.1.11). Catalysed by methionine-gamma-lyase: SporoP37_03095.
  L-Selenomethionine <=> Selenomethionyl-tRNA(Met). ATP + L-Selenomethionine + tRNA(Met) <=> AMP + Diphosphate + Selenomethionyl-tRNA(Met) (R04773, EC 6.1.1.10). Catalysed by methionyl-tRNA synthetase: SporoP37_09910.
  L-Selenocysteine <=> L-Selenocystathionine. O-Succinyl-L-homoserine + L-Selenocysteine <=> L-Selenocystathionine + Succinate (R04946, EC 2.5.1.48). Catalysed by cystathionine gamma-synthase: SporoP37_06620.
  2',3'-Cyclic GMP <=> Guanosine 3'-phosphate. 2',3'-Cyclic GMP + H2O <=> Guanosine 3'-phosphate (R05135, EC 3.1.4.16). Catalysed by 2',3'-cyclic-nucleotide 2'-phosphodiesterase: SporoP37_14950.
  trans-3-Chloroacrylic acid <=> trans-3-Chloroallyl aldehyde. trans-3-Chloroallyl aldehyde + H2O <=> trans-3-Chloroacrylic acid + 2 H+ (R05237, EC 1.2.1.3). Catalysed by aldehyde dehydrogenase (NAD+): SporoP37_01190, SporoP37_09290, SporoP37_13750.
  trans-3-Chloroallyl aldehyde <=> trans-3-Chloro-2-propene-1-ol. trans-3-Chloro-2-propene-1-ol + NAD+ <=> trans-3-Chloroallyl aldehyde + NADH + H+ (R05233, EC 1.1.1.1). Catalysed by S-(hydroxymethyl)glutathione dehydrogenase / alcohol dehydrogenase: SporoP37_04830, SporoP37_09430; alcohol dehydrogenase: SporoP37_11990.
  cis-3-Chloroacrylic acid <=> cis-3-Chloroallyl aldehyde. cis-3-Chloroallyl aldehyde + H2O <=> cis-3-Chloroacrylic acid + 2 H+ (R05238, EC 1.2.1.3). Catalysed by aldehyde dehydrogenase (NAD+): SporoP37_01190, SporoP37_09290, SporoP37_13750.
  cis-3-Chloroallyl aldehyde <=> cis-3-Chloro-2-propene-1-ol. cis-3-Chloro-2-propene-1-ol + NAD+ <=> cis-3-Chloroallyl aldehyde + NADH + H+ (R05234, EC 1.1.1.1). Catalysed by S-(hydroxymethyl)glutathione dehydrogenase / alcohol dehydrogenase: SporoP37_04830, SporoP37_09430; alcohol dehydrogenase: SporoP37_11990.
  Chloroacetic acid <=> Chloroacetaldehyde. Chloroacetaldehyde + NAD+ + H2O <=> Chloroacetic acid + NADH + H+ (R05286, EC 1.2.1.3). Catalysed by aldehyde dehydrogenase (NAD+): SporoP37_01190, SporoP37_09290, SporoP37_13750.
  Chloroacetic acid <=> Glycolate. Chloroacetic acid + H2O <=> Glycolate + Hydrochloric acid (R05287, EC 3.8.1.2). Catalysed by 2-haloacid dehalogenase: SporoP37_13225.
  4-Chlorocatechol <=> 5-Chloro-2-hydroxymuconic semialdehyde. 4-Chlorocatechol + Oxygen <=> 5-Chloro-2-hydroxymuconic semialdehyde (R05406, EC 1.13.11.2). Catalysed by catechol 2,3-dioxygenase: SporoP37_03775.
  L-Allothreonine <=> Glycine. L-Allothreonine <=> Glycine + Acetaldehyde (R06171, EC 4.1.2.48). Catalysed by threonine aldolase: SporoP37_01525.
  (R,R)-Tartaric acid <=> 2-Hydroxy-3-oxosuccinate. (R,R)-Tartaric acid + NAD+ <=> 2-Hydroxy-3-oxosuccinate + NADH + H+ (R06180, EC 1.1.1.93). Catalysed by tartrate dehydrogenase/decarboxylase / D-malate dehydrogenase: SporoP37_10370, SporoP37_11040.
  (R)-Lipoate <=> Lipoyl-AMP. ATP + (R)-Lipoate <=> Diphosphate + Lipoyl-AMP (R07770, EC 6.3.1.20). Catalysed by lipoate---protein ligase: SporoP37_13055.
  (S)-2-Aminobutanoate <=> 2-Oxobutanoate. (S)-2-Aminobutanoate + 2-Oxoglutarate <=> 2-Oxobutanoate + L-Glutamate (R10991, EC 2.6.1.42). Catalysed by branched-chain amino acid aminotransferase: SporoP37_15160, SporoP37_16125.
  (S)-2-Aminobutanoate <=> gamma-L-Glutamyl-L-2-aminobutyrate. ATP + L-Glutamate + (S)-2-Aminobutanoate <=> ADP + Orthophosphate + gamma-L-Glutamyl-L-2-aminobutyrate (R10993, EC 6.3.2.2). Catalysed by glutamate---cysteine ligase: SporoP37_09440.
  (R)-Lipoate <=> Enzyme N6-(lipoyl)lysine. ATP + (R)-Lipoate + [Lipoyl-carrier protein]-L-lysine <=> Protein N6-(lipoyl)lysine + AMP + Diphosphate (R11143, EC 6.3.1.20). Catalysed by lipoate---protein ligase: SporoP37_13055.
  Acyl-[acyl-carrier protein] <=> Acyl phosphate. Acyl-[acyl-carrier protein] + Orthophosphate <=> Acyl phosphate + Acyl-carrier protein (R12240, EC 2.3.1.274). Catalysed by phosphate acyltransferase: SporoP37_14430.
  (R)-Lipoate <=> Lipoylprotein. ATP + (R)-Lipoate + Glycine cleavage system H <=> Lipoylprotein + AMP + Diphosphate (R12433, EC 6.3.1.20). Catalysed by lipoate---protein ligase: SporoP37_13055.
  Dihydrolipoate <=> Dihydrolipoyl-AMP. ATP + Dihydrolipoate <=> Dihydrolipoyl-AMP + Diphosphate (R12434). Catalysed by lipoate---protein ligase: SporoP37_13055.
  Acyl-[acyl-carrier protein] + Malonyl-[acyl-carrier protein] <=> 3-Oxoacyl-[acyl-carrier protein] + CO2 + Acyl-carrier protein (R02768, EC 2.3.1.179). Catalysed by 3-oxoacyl-[acyl-carrier-protein] synthase II: SporoP37_13475.

Other genes on the map:
  SporoP37_11925: F0F1 ATP synthase subunit A [K02108]
  SporoP37_11935: ATP synthase F0 subunit B [K02109]
  SporoP37_11930: F0F1 ATP synthase subunit C [K02110]
  SporoP37_11945: F0F1 ATP synthase subunit alpha [K02111; EC 7.1.2.2, 7.2.2.1]
  SporoP37_11955: F0F1 ATP synthase subunit beta [K02112; EC 7.1.2.2, 7.2.2.1]
  SporoP37_11940: F0F1 ATP synthase subunit delta [K02113]
  SporoP37_11960: F0F1 ATP synthase subunit epsilon [K02114]
  SporoP37_11950: F0F1 ATP synthase subunit gamma [K02115]
  SporoP37_11195: cytochrome C [K02274; EC 7.1.1.9]
  SporoP37_12950: cytochrome C [K02274; EC 7.1.1.9]
  SporoP37_13995: cytochrome ubiquinol oxidase subunit I [K02274; EC 7.1.1.9]
  SporoP37_11190: cytochrome C oxidase subunit II [K02275; EC 7.1.1.9]
  SporoP37_12955: cytochrome B5 [K02275; EC 7.1.1.9]
  SporoP37_13990: cytochrome c oxidase subunit II [K02275; EC 7.1.1.9]
  SporoP37_14000: cytochrome (ubi)quinol oxidase subunit III [K02276; EC 7.1.1.9]
  SporoP37_14005: cytochrome B6 [K02277; EC 7.1.1.9]
  SporoP37_12965: glucosamine-6-phosphate deaminase [K02564; EC 3.5.99.6]
  SporoP37_03130: peptidoglycan glycosyltransferase [K03693]
  SporoP37_04480: FAD-dependent oxidoreductase [K03885; EC 1.6.5.9]
  SporoP37_04505: FAD-dependent oxidoreductase [K03885; EC 1.6.5.9]
  SporoP37_15510: menaquinol-cytochrome C reductase [K03886; EC 7.1.1.8]
  SporoP37_15515: cytochrome b6 [K03887; EC 7.1.1.8]
  SporoP37_15520: cytochrome C oxidase Cbb3 [K03888; EC 7.1.1.8]
  SporoP37_15610: hypothetical protein [K05366; EC 2.4.99.28, 3.4.16.4]
  SporoP37_01405: hypothetical protein [K07258; EC 3.4.16.4]
  SporoP37_09670: D-alanyl-D-alanine carboxypeptidase [K07258; EC 3.4.16.4]
  SporoP37_15285: D-alanyl-D-alanine carboxypeptidase [K07258; EC 3.4.16.4]
  SporoP37_07405: D-alanyl-D-alanine carboxypeptidase/D-alanyl-D-alanine-endopeptidase [K07259; EC 3.4.16.4, 3.4.21.-]
  SporoP37_07640: D-alanyl-D-alanine carboxypeptidase [K07260; EC 3.4.17.14]
  SporoP37_14170: stage V sporulation protein D [K08384]
  SporoP37_14165: penicillin-binding protein [K08724]
  SporoP37_07120: LL-diaminopimelate aminotransferase [K08969; EC 2.6.1.117]
  SporoP37_04980: penicillin-binding protein [K12555; EC 2.4.99.28, 3.4.16.4]
  SporoP37_04415: penicillin-binding protein [K18770; EC 2.4.99.28, 3.4.16.4]
  SporoP37_11225: hypothetical protein [K19200]
  SporoP37_11670: penicillin-binding protein [K21464; EC 2.4.99.28, 3.4.16.4]
  SporoP37_00115: penicillin-binding protein [K21465]

Modules complete in this genome:
  Lysine biosynthesis, DAP dehydrogenase pathway, aspartate => lysine (M00526)
  Valine/isoleucine biosynthesis, pyruvate => valine / 2-oxobutanoate => isoleucine (M00019)
  Serine biosynthesis, glycerate-3P => serine (M00020)
  Cysteine biosynthesis, serine => cysteine (M00021)
  Shikimate pathway, phosphoenolpyruvate + erythrose-4P => chorismate (M00022)
  Riboflavin biosynthesis, plants and bacteria, GTP => riboflavin/FMN/FAD (M00125)
  Tetrahydrofolate biosynthesis, GTP => THF (M00126)
  C10-C20 isoprenoid biosynthesis, bacteria (M00364)
  Ornithine biosynthesis, glutamate => ornithine (M00028)
  Guanine ribonucleotide biosynthesis, IMP => GDP,GTP (M00050)
  Pyrimidine ribonucleotide biosynthesis, UMP => UDP/UTP,CDP/CTP (M00052)
  Ectoine biosynthesis, aspartate => ectoine (M00033)
  Deoxyribonucleotide biosynthesis, ADP/GDP/CDP/UDP => dATP/dGTP/dCTP/dUTP (M00053)
  beta-Oxidation, acyl-CoA synthesis (M00086)
  Polyamine biosynthesis, arginine => agmatine => putrescine => spermidine (M00133)
  C1-unit interconversion, prokaryotes (M00140)
  Citrate cycle, first carbon oxidation, oxaloacetate => 2-oxoglutarate (M00010)
  Citrate cycle, second carbon oxidation, 2-oxoglutarate => oxaloacetate (M00011)
  Glyoxylate cycle (M00012)
  Glycolysis, core module involving three-carbon compounds (M00002)
  Gluconeogenesis, oxaloacetate => fructose-6P (M00003)
  PRPP biosynthesis, ribose-5P => PRPP (M00005)
  NAD biosynthesis, aspartate => quinolinate => NAD (M00115)
  Pantothenate biosynthesis, valine/L-aspartate => pantothenate (M00119)
  Pentose phosphate pathway, non-oxidative phase, fructose-6P => ribose-5P (M00007)
  Citrate cycle (TCA cycle, Krebs cycle) (M00009)
  Proline biosynthesis, glutamate => proline (M00015)
  Methionine biosynthesis, aspartate => homoserine => methionine (M00017)
  Threonine biosynthesis, aspartate => homoserine => threonine (M00018)
  Coenzyme A biosynthesis, pantothenate => CoA (M00120)
  Cobalamin biosynthesis, cobyrinate a,c-diamide => cobalamin (M00122)
  C5 isoprenoid biosynthesis, non-mevalonate pathway (M00096)
  Assimilatory sulfate reduction, sulfate => H2S (M00176)
  Cytochrome bc1 complex respiratory unit (M00151)
  Cytochrome c oxidase, prokaryotes (M00155)
  Glycine cleavage system (M00621)
  Isoleucine biosynthesis, threonine => 2-oxobutanoate => isoleucine (M00570)
  F-type ATPase, prokaryotes and chloroplasts (M00157)
  Phosphate acetyltransferase-acetate kinase pathway, acetyl-CoA => acetate (M00579)
  Leucine biosynthesis, 2-oxoisovalerate => 2-oxoisocaproate (M00432)
  Fatty acid biosynthesis, initiation (M00082)
  Fatty acid biosynthesis, elongation (M00083)
  Pyruvate oxidation, pyruvate => acetyl-CoA (M00307)
  beta-Oxidation (M00087)
  Phosphatidylethanolamine (PE) biosynthesis, PA => PS => PE (M00093)
  Arginine biosynthesis, ornithine => arginine (M00844)
  Siroheme biosynthesis, glutamyl-tRNA => siroheme (M00846)
  Lipoic acid biosynthesis, animals and bacteria, octanoyl-ACP => dihydrolipoyl-H => dihydrolipoyl-E2 (M00883)
  Molybdenum cofactor biosynthesis, GTP => molybdenum cofactor (M00880)
  Proline degradation, proline => glutamate (M00970)
  Proline metabolism (M00972)
  Heme biosynthesis, bacteria, glutamyl-tRNA => coproporphyrin III => heme (M00926)
  Thiamine salvage pathway, HMP/HET => TMP (M00899)
  UDP-ManNAcA biosynthesis, UDP-GlcNAc => UDP-ManNAcA (M01014)

Related pathways:
  Glycolysis / Gluconeogenesis; Citrate cycle (TCA cycle); Pentose phosphate pathway; Pentose and glucuronate interconversions; Fructose and mannose metabolism; Fatty acid biosynthesis; Fatty acid degradation; Steroid biosynthesis; Ubiquinone and other terpenoid-quinone biosynthesis; Oxidative phosphorylation; Arginine biosynthesis; Purine metabolism; Pyrimidine metabolism; Alanine, aspartate and glutamate metabolism; Glycine, serine and threonine metabolism; Monobactam biosynthesis; Cysteine and methionine metabolism; Valine, leucine and isoleucine degradation; Valine, leucine and isoleucine biosynthesis; Lysine biosynthesis; Lysine degradation; Penicillin and cephalosporin biosynthesis; Arginine and proline metabolism; Carbapenem biosynthesis; Histidine metabolism; Tyrosine metabolism; Phenylalanine metabolism; Chlorocyclohexane and chlorobenzene degradation; Benzoate degradation; Tryptophan metabolism; Phenylalanine, tyrosine and tryptophan biosynthesis; Novobiocin biosynthesis; beta-Alanine metabolism; Taurine and hypotaurine metabolism; Selenocompound metabolism; Cyanoamino acid metabolism; D-Amino acid metabolism; Glutathione metabolism; Starch and sucrose metabolism; Amino sugar and nucleotide sugar metabolism; Lipopolysaccharide biosynthesis; O-Antigen nucleotide sugar biosynthesis; O-Antigen repeat unit biosynthesis; Exopolysaccharide biosynthesis; Peptidoglycan biosynthesis; Teichoic acid biosynthesis; Glycerolipid metabolism; Inositol phosphate metabolism; Glycerophospholipid metabolism; alpha-Linolenic acid metabolism; Pyruvate metabolism; Xylene degradation; Chloroalkane and chloroalkene degradation; Naphthalene degradation; Glyoxylate and dicarboxylate metabolism; Propanoate metabolism; Styrene degradation; Butanoate metabolism; C5-Branched dibasic acid metabolism; One carbon pool by folate; Methane metabolism; Carbon fixation by Calvin cycle; Other carbon fixation pathways; Thiamine metabolism; Riboflavin metabolism; Vitamin B6 metabolism; Nicotinate and nicotinamide metabolism; Pantothenate and CoA biosynthesis; Biotin metabolism; Lipoic acid metabolism; Folate biosynthesis; Porphyrin metabolism; Terpenoid backbone biosynthesis; Carotenoid biosynthesis; Pinene, camphor and geraniol degradation; Sesquiterpenoid and triterpenoid biosynthesis; Nitrogen metabolism; Sulfur metabolism; Biosynthesis of various plant secondary metabolites
